Pathway: Nitrogen cycle - Vibrio cholerae O1 El Tor FJ147
KEGG pathway vcf01310
Organism: Vibrio cholerae O1 El Tor FJ147 (Prokaryotes > Bacteria > other Gammaproteobacteria > Vibrio)
The steps and any description are KEGG's general ones. This genome's genes are matched to them by orthology.
Class: Pathway map

[Dissimilatory nitrate reduction, nitrate => ammonia (module M00530, partly present)]
Step 1: Nitrate => Nitrite. Nitrite + Acceptor + H2O <=> Nitrate + Reduced acceptor (R00798, EC 1.7.99.-). Catalysed by nitrate reductase (cytochrome): IR04_02895; nitrate reductase (cytochrome), electron transfer subunit: IR04_02900. Alternatively: 2 Ferrocytochrome + Nitrate <=> 2 Ferricytochrome + Nitrite + H2O (R03071, EC 1.9.6.1). Catalysed by nitrate reductase (cytochrome): IR04_02895.
Step 2: Nitrite => Ammonia. Reaction R00787 or R05712. No gene is listed for this step.
